One subsystem of I48 (AGStecher/OMM12-Resource), a genome-scale metabolic model of Bacteroides caecimuris: 6 reactions and 4 genes.

reaction | equation | compartment | EC | gene rule | PMID
Glycolate:NAD+ oxidoreductase | NAD + Glycolate => H+ + Glyoxalate + NADH | cytosol | 1.1.1.29 | QQR17767_1 | -
D-Glycerate:NAD+ 2-oxidoreductase | NAD + Glycerate <=> H+ + NADH + Hydroxypyruvate | cytosol | 1.1.1.81 | QQR17767_1 | -
ATP:(R)-glycerate 2-phosphotransferase | ATP + Glycerate => H+ + ADP + 2-Phospho-D-glycerate | cytosol | 2.7.1.165 | QQR16073_1 | -
2-Phospho-D-glycerate 2,3-phosphomutase | 2-Phospho-D-glycerate <=> 3-Phosphoglycerate | cytosol | 5.4.2.12 | QQR19112_1 | -
5,10-Methylenetetrahydrofolate:glycine hydroxymethyltransferase | H2O + Glycine + 5-10-Methylenetetrahydrofolate <=> L-Serine + Tetrahydrofolate | cytosol | 2.1.2.1 | QQR17418_1 | -
5,10-methylenetetrahydromethanopterin:glycine hydroxymethyltransferase | L-Serine + H4MPT => H2O + Glycine + 5,10-Methylenetetrahydromethanopterin | cytosol | 2.1.2.1 | QQR17418_1 | - Closed in the default model.

Subsystem: photorespiration II